A KEGG organism pathway
Organism: Methylorubrum thiocyanatum JCM 10893
The steps and any description are KEGG's general ones. This genome's genes are matched to them by orthology.
Only part of this genome's gene assignments is listed here.

## Reactions
  Acetyl-[acyl-carrier protein] + Malonyl-[acyl-carrier protein] => Acetoacetyl-[acp]. Acetyl-[acyl-carrier protein] + Malonyl-[acyl-carrier protein] <=> Acetoacetyl-[acp] + CO2 + Acyl-carrier protein (R04355, EC 2.3.1.41). Catalysed by 3-oxoacyl-[acyl-carrier-protein] synthase I: fabB (JCM10893A_36390).
  (3R)-3-Hydroxybutanoyl-[acyl-carrier protein] => But-2-enoyl-[acyl-carrier protein]. (3R)-3-Hydroxybutanoyl-[acyl-carrier protein] <=> But-2-enoyl-[acyl-carrier protein] + H2O (R04428, EC 4.2.1.59). Catalysed by 3-hydroxyacyl-[acyl-carrier protein] dehydratase / trans-2-decenoyl-[acyl-carrier protein] isomerase: fabA (JCM10893A_36400).
  Butyryl-[acp] + Malonyl-[acyl-carrier protein] => 3-Oxohexanoyl-[acp]. Butyryl-[acp] + Malonyl-[acyl-carrier protein] <=> 3-Oxohexanoyl-[acp] + CO2 + Acyl-carrier protein (R04952, EC 2.3.1.41). Catalysed by 3-oxoacyl-[acyl-carrier-protein] synthase I: fabB.
  (3R)-3-Hydroxyhexanoyl-[acyl-carrier protein] => trans-Hex-2-enoyl-[acp]. (3R)-3-Hydroxyhexanoyl-[acyl-carrier protein] <=> trans-Hex-2-enoyl-[acp] + H2O (R04954, EC 4.2.1.59). Catalysed by 3-hydroxyacyl-[acyl-carrier protein] dehydratase / trans-2-decenoyl-[acyl-carrier protein] isomerase: fabA.
  Hexanoyl-[acp] + Malonyl-[acyl-carrier protein] => 3-Oxooctanoyl-[acp]. Hexanoyl-[acp] + Malonyl-[acyl-carrier protein] <=> 3-Oxooctanoyl-[acp] + CO2 + Acyl-carrier protein (R04957, EC 2.3.1.41). Catalysed by 3-oxoacyl-[acyl-carrier-protein] synthase I: fabB.
  (3R)-3-Hydroxyoctanoyl-[acyl-carrier protein] => trans-Oct-2-enoyl-[acp]. (3R)-3-Hydroxyoctanoyl-[acyl-carrier protein] <=> trans-Oct-2-enoyl-[acp] + H2O (R04537, EC 4.2.1.59). Catalysed by 3-hydroxyacyl-[acyl-carrier protein] dehydratase / trans-2-decenoyl-[acyl-carrier protein] isomerase: fabA.
  Octanoyl-[acp] + Malonyl-[acyl-carrier protein] => 3-Oxodecanoyl-[acp]. Octanoyl-[acp] + Malonyl-[acyl-carrier protein] <=> 3-Oxodecanoyl-[acp] + CO2 + Acyl-carrier protein (R04960, EC 2.3.1.41). Catalysed by 3-oxoacyl-[acyl-carrier-protein] synthase I: fabB.
  (3R)-3-Hydroxydecanoyl-[acyl-carrier protein] => trans-Dec-2-enoyl-[acp]. (3R)-3-Hydroxydecanoyl-[acyl-carrier protein] <=> trans-Dec-2-enoyl-[acp] + H2O (R04535, EC 4.2.1.59). Catalysed by 3-hydroxyacyl-[acyl-carrier protein] dehydratase / trans-2-decenoyl-[acyl-carrier protein] isomerase: fabA.
  Decanoyl-[acp] + Malonyl-[acyl-carrier protein] => 3-Oxododecanoyl-[acp]. Decanoyl-[acp] + Malonyl-[acyl-carrier protein] <=> 3-Oxododecanoyl-[acp] + CO2 + Acyl-carrier protein (R04963, EC 2.3.1.41). Catalysed by 3-oxoacyl-[acyl-carrier-protein] synthase I: fabB.
  (3R)-3-Hydroxydodecanoyl-[acyl-carrier protein] => trans-Dodec-2-enoyl-[acp]. (3R)-3-Hydroxydodecanoyl-[acyl-carrier protein] <=> trans-Dodec-2-enoyl-[acp] + H2O (R04965, EC 4.2.1.59). Catalysed by 3-hydroxyacyl-[acyl-carrier protein] dehydratase / trans-2-decenoyl-[acyl-carrier protein] isomerase: fabA.
  Dodecanoyl-[acyl-carrier protein] + Malonyl-[acyl-carrier protein] => 3-Oxotetradecanoyl-[acp]. Dodecanoyl-[acyl-carrier protein] + Malonyl-[acyl-carrier protein] <=> 3-Oxotetradecanoyl-[acp] + CO2 + Acyl-carrier protein (R04726, EC 2.3.1.41). Catalysed by 3-oxoacyl-[acyl-carrier-protein] synthase I: fabB.
  (3R)-3-Hydroxytetradecanoyl-[acyl-carrier protein] => trans-Tetradec-2-enoyl-[acp]. (3R)-3-Hydroxytetradecanoyl-[acyl-carrier protein] <=> trans-Tetradec-2-enoyl-[acp] + H2O (R04568, EC 4.2.1.59). Catalysed by 3-hydroxyacyl-[acyl-carrier protein] dehydratase / trans-2-decenoyl-[acyl-carrier protein] isomerase: fabA.
  Tetradecanoyl-[acp] + Malonyl-[acyl-carrier protein] => 3-Oxohexadecanoyl-[acp]. Tetradecanoyl-[acp] + Malonyl-[acyl-carrier protein] <=> 3-Oxohexadecanoyl-[acp] + CO2 + Acyl-carrier protein (R04968, EC 2.3.1.41). Catalysed by 3-oxoacyl-[acyl-carrier-protein] synthase I: fabB.
  (3R)-3-Hydroxypalmitoyl-[acyl-carrier protein] => trans-Hexadec-2-enoyl-[acp]. (3R)-3-Hydroxypalmitoyl-[acyl-carrier protein] <=> trans-Hexadec-2-enoyl-[acp] + H2O (R04544, EC 4.2.1.59). Catalysed by 3-hydroxyacyl-[acyl-carrier protein] dehydratase / trans-2-decenoyl-[acyl-carrier protein] isomerase: fabA.
  Acetyl-CoA => Malonyl-CoA. ATP + Acetyl-CoA + HCO3- <=> ADP + Orthophosphate + Malonyl-CoA (R00742, EC 6.4.1.2). Catalysed by acetyl-CoA carboxylase, biotin carboxylase subunit: accC (JCM10893A_30600); acetyl-CoA carboxylase carboxyl transferase subunit beta: accD (JCM10893A_45710).
  Hexadecanoyl-[acp] => 3-Oxostearoyl-[acp]. Hexadecanoyl-[acp] + Malonyl-[acyl-carrier protein] <=> 3-Oxostearoyl-[acp] + Acyl-carrier protein + CO2 (R07762, EC 2.3.1.41). Catalysed by 3-oxoacyl-[acyl-carrier-protein] synthase I: fabB.

The pathway described above: Fatty acid metabolism - Methylorubrum thiocyanatum JCM 10893
KEGG pathway mthc01212
Class: Pathway map
